A KEGG organism pathway
Organism: Enterobacter cloacae ECNIH4 (Prokaryotes > Bacteria > Enterobacteria > Enterobacter)
The steps and any description are KEGG's general ones. This genome's genes are matched to them by orthology.

[Reaction sequence 1]
(1) 3,4-Dihydroxyphenylacetate => 2-Hydroxy-5-carboxymethylmuconate semialdehyde. 3,4-Dihydroxyphenylacetate + Oxygen <=> 2-Hydroxy-5-carboxymethylmuconate semialdehyde (R03303, EC 1.13.11.15). Catalysed by 3,4-dihydroxyphenylacetate 2,3-dioxygenase: ECNIH4_19870.
(2) 2-Hydroxy-5-carboxymethylmuconate semialdehyde => 5-Carboxymethyl-2-hydroxymuconate. 2-Hydroxy-5-carboxymethylmuconate semialdehyde + NAD+ + H2O <=> 5-Carboxymethyl-2-hydroxymuconate + NADH + H+ (R04418, EC 1.2.1.60). Catalysed by 5-carboxymethyl-2-hydroxymuconic-semialdehyde dehydrogenase: ECNIH4_19865.
(3) 5-Carboxymethyl-2-hydroxymuconate <=> 5-Carboxy-2-oxohept-3-enedioate (R04379, EC 5.3.3.10). Catalysed by 5-carboxymethyl-2-hydroxymuconate isomerase: ECNIH4_19875.
(4) 5-Carboxy-2-oxohept-3-enedioate => 2-Hydroxyhepta-2,4-dienedioate. 5-Carboxy-2-oxohept-3-enedioate <=> 2-Hydroxyhepta-2,4-dienedioate + CO2 (R04380, EC 4.1.1.68). Catalysed by 5-oxopent-3-ene-1,2,5-tricarboxylate decarboxylase / 2-hydroxyhepta-2,4-diene-1,7-dioate isomerase: ECNIH4_19860.
(5) 2-Hydroxyhepta-2,4-dienedioate => 2-Oxohept-3-enedioate. 2-Oxohept-3-enedioate <=> 2-Hydroxyhepta-2,4-dienedioate (R04134, EC 5.3.3.-). Catalysed by 5-oxopent-3-ene-1,2,5-tricarboxylate decarboxylase / 2-hydroxyhepta-2,4-diene-1,7-dioate isomerase: ECNIH4_19860.

[Further reactions]
2-Hydroxymuconate <=> gamma-Oxalocrotonate (R03966, EC 5.3.2.6). Catalysed by 4-oxalocrotonate tautomerase: ECNIH4_11225.
Acetaldehyde => Acetyl-CoA. Acetaldehyde + CoA + NAD+ <=> Acetyl-CoA + NADH + H+ (R00228, EC 1.2.1.10). Catalysed by acetaldehyde dehydrogenase / alcohol dehydrogenase: ECNIH4_10155.
2-Hydroxy-5-methyl-cis,cis-muconate <=> 2-Oxo-5-methyl-cis-muconate (R05389, EC 5.3.2.6). Catalysed by 4-oxalocrotonate tautomerase: ECNIH4_11225.
trans-Cinnamate => cis-3-(3-Carboxyethenyl)-3,5-cyclohexadiene-1,2-diol. trans-Cinnamate + Oxygen + NADH + H+ <=> cis-3-(3-Carboxyethenyl)-3,5-cyclohexadiene-1,2-diol + NAD+ (R06783, EC 1.14.12.19). Catalysed by 3-phenylpropionate/trans-cinnamate dioxygenase ferredoxin reductase component: ECNIH4_04275.
2-Carboxy-2,5-dihydro-5-oxofuran-2-acetate => 2-Oxo-2,3-dihydrofuran-5-acetate. 2-Carboxy-2,5-dihydro-5-oxofuran-2-acetate <=> 2-Oxo-2,3-dihydrofuran-5-acetate + CO2 (R03470, EC 4.1.1.44). Catalysed by 4-carboxymuconolactone decarboxylase: ECNIH4_16825.
Phenol => 4-Hydroxybenzoate. 4-Hydroxybenzoate <=> Phenol + CO2 (R01238, EC 4.1.1.61). Catalysed by vanillate/4-hydroxybenzoate decarboxylase subunit C: ECNIH4_05025; flavin prenyltransferase: ECNIH4_05020, ECNIH4_07015; vanillate/4-hydroxybenzoate decarboxylase subunit D: ECNIH4_05030.
4-Hydroxyphenylacetate => 3,4-Dihydroxyphenylacetate. 4-Hydroxyphenylacetate + Oxygen + NADH + H+ <=> 3,4-Dihydroxyphenylacetate + NAD+ + H2O (R02698, EC 1.14.14.9). Catalysed by 4-hydroxyphenylacetate 3-monooxygenase: ECNIH4_19900; flavin reductase (NADH): hpaC (ECNIH4_19905).
Phenylpropanoate => cis-3-(Carboxy-ethyl)-3,5-cyclo-hexadiene-1,2-diol. Phenylpropanoate + Oxygen + NADH + H+ <=> cis-3-(Carboxy-ethyl)-3,5-cyclo-hexadiene-1,2-diol + NAD+ (R06782, EC 1.14.12.19). Catalysed by 3-phenylpropionate/trans-cinnamate dioxygenase ferredoxin reductase component: ECNIH4_04275.
1-Hydroxymethylnaphthalene => 1-Naphthaldehyde. 1-Hydroxymethylnaphthalene + NAD+ <=> 1-Naphthaldehyde + NADH + H+ (R06917, EC 1.1.1.1). Catalysed by S-(hydroxymethyl)glutathione dehydrogenase / alcohol dehydrogenase: ECNIH4_03855, ECNIH4_12025; acetaldehyde dehydrogenase / alcohol dehydrogenase: ECNIH4_10155; alcohol dehydrogenase, propanol-preferring: adhP (ECNIH4_11370).
(2-Naphthyl)methanol => 2-Naphthaldehyde. (2-Naphthyl)methanol + NAD+ <=> 2-Naphthaldehyde + NADH + H+ (R06927, EC 1.1.1.1). Catalysed by S-(hydroxymethyl)glutathione dehydrogenase / alcohol dehydrogenase: ECNIH4_03855, ECNIH4_12025; acetaldehyde dehydrogenase / alcohol dehydrogenase: ECNIH4_10155; alcohol dehydrogenase, propanol-preferring: adhP.

The pathway described above: Degradation of aromatic compounds - Enterobacter cloacae ECNIH4
KEGG pathway ecln01220
Class: Pathway map

[Modules complete in this genome]
Homoprotocatechuate degradation, homoprotocatechuate => 2-oxohept-3-enedioate (M00533)
